# Other glycan degradation - Lacticaseibacillus paracasei LOCK919
KEGG pathway lcl00511
Organism: Lacticaseibacillus paracasei LOCK919 (Prokaryotes > Bacteria > Bacilli > Lacticaseibacillus)
The steps and any description are KEGG's general ones. This genome's genes are matched to them by orthology.
Class: Metabolism > Glycan biosynthesis and metabolism

[Genes]
  LOCK919_0305: Beta-hexosaminidase [K12373; EC 3.2.1.52]
  LOCK919_1992: Alpha-L-fucosidase [K01206; EC 3.2.1.51]
  LOCK919_3006: Alpha-L-fucosidase [K01206; EC 3.2.1.51]
